Transport, Outer Membrane Porin in Escherichia coli str. K-12 substr. MG1655 (part 2 of 2)
Subsystem of iJO1366 (opencobra/m_model_collection), a genome-scale metabolic model of Escherichia coli str. K-12 substr. MG1655. It holds 268 reactions and 7 genes.
The model file names no subsystems; reactions are grouped by the subsystem or pathway that their identifiers have in BiGG, VMH, KEGG or MetaCyc, so a group may be only a fragment of its pathway.

133. Glycerol-3-phosphate transport via diffusion (extracellular to periplasm) (GLYC3Ptex)
   Glycerol 3-phosphate [extracellular] <=> Glycerol 3-phosphate [periplasm]
   Genes: phoE [b0241] or ompF [b0929] or ompN [b1377] or ompC [b2215]

134. D-glycerate transport via diffusion (extracellular to periplasm) (GLYCAtex)
   (R)-Glycerate [extracellular] <=> (R)-Glycerate [periplasm]
   Genes: phoE [b0241] or ompF [b0929] or ompN [b1377] or ompC [b2215]

135. glycolate transport via diffusion (extracellular to periplasm) (GLYCLTtex)
   Glycolate [extracellular] <=> Glycolate [periplasm]
   Genes: phoE [b0241] or ompF [b0929] or ompN [b1377] or ompC [b2215]

136. glycerol transport via diffusion (extracellular to periplasm) (GLYCtex)
   Glycerol [extracellular] <=> Glycerol [periplasm]
   Genes: phoE [b0241] or ompF [b0929] or ompN [b1377] or ompC [b2215]

137. Glycine transport via diffusion (extracellular to periplasm) (GLYtex)
   Glycine [extracellular] <=> Glycine [periplasm]
   Genes: phoE [b0241] or ompF [b0929] or ompN [b1377] or ompC [b2215]

138. GMP transport via diffusion (extracellular to periplasm) (GMPtex)
   GMP [extracellular] <=> GMP [periplasm]
   Genes: ompN [b1377] or ompC [b2215] or phoE [b0241] or ompF [b0929]

139. guanosine transport via diffusion (extracellular to periplasm) (GSNtex)
   Guanosine [extracellular] <=> Guanosine [periplasm]
   Genes: phoE [b0241] or ompF [b0929] or ompN [b1377] or ompC [b2215]

140. glutathione (ox) transport via diffusion (extracellular to periplasm) (GTHOXtex)
   Oxidized glutathione [extracellular] <=> Oxidized glutathione [periplasm]
   Genes: phoE [b0241] or ompF [b0929] or ompN [b1377] or ompC [b2215]

141. glutathione transport via diffusion (extracellular to periplasm) (GTHRDtex)
   Reduced glutathione [extracellular] <=> Reduced glutathione [periplasm]
   Genes: phoE [b0241] or ompF [b0929] or ompN [b1377] or ompC [b2215]

142. GTP transport via diffusion (extracellular to periplasm) (GTPtex)
   GTP [extracellular] <=> GTP [periplasm]
   Genes: phoE [b0241] or ompF [b0929] or ompN [b1377] or ompC [b2215]

143. hydrogen peroxide transport via diffusion (external) (H2O2tex)
   Hydrogen peroxide [extracellular] <=> Hydrogen peroxide [periplasm]
   Genes: phoE [b0241] or ompF [b0929] or ompN [b1377] or ompC [b2215]

144. H2O transport via diffusion (extracellular to periplasm) (H2Otex)
   H2O [extracellular] <=> H2O [periplasm]
   Genes: ompA [b0957] or ompL [b3875] or ompC [b2215] or phoE [b0241] or ompG [b1319] or ompN [b1377] or ompF [b0929] (can also be spontaneous)

145. h2s transport via diffusion (extracellular to periplasm) (H2Stex)
   Hydrogen sulfide [extracellular] <=> Hydrogen sulfide [periplasm]
   Genes: phoE [b0241] or ompF [b0929] or ompN [b1377] or ompC [b2215]

146. hydrogen transport via diffusion (extracellular to periplasm) (H2tex)
   H2 [extracellular] <=> H2 [periplasm]
   Genes: phoE [b0241] or ompF [b0929] or ompN [b1377] or ompC [b2215]

147. 3-hydroxycinnamic acid transport via diffusion (extracellular to periplasm) (HCINNMtex)
   3-hydroxycinnamic acid [extracellular] <=> 3-hydroxycinnamic acid [periplasm]
   Genes: phoE [b0241] or ompF [b0929] or ompN [b1377] or ompC [b2215]

148. mercury (Hg+2) transport via diffusion (extracellular to periplasm) (HG2tex)
   Hg2+ [extracellular] <=> Hg2+ [periplasm]
   Genes: phoE [b0241] or ompF [b0929] or ompN [b1377] or ompC [b2215]

149. L-histidine transport via diffusion (extracellular to periplasm) (HIStex)
   L-Histidine [extracellular] <=> L-Histidine [periplasm]
   Genes: phoE [b0241] or ompF [b0929] or ompN [b1377] or ompC [b2215]

150. L-homoserine transport via diffusion (extracellular to periplasm) (HOMtex)
   L-Homoserine [extracellular] <=> L-Homoserine [periplasm]
   Genes: phoE [b0241] or ompF [b0929] or ompN [b1377] or ompC [b2215]

151. 3-(3-hydroxyphenyl)propionate transport via diffusion (extracellular to periplasm) (HPPPNtex)
   3-(3-hydroxy-phenyl)propionate [extracellular] <=> 3-(3-hydroxy-phenyl)propionate [periplasm]
   Genes: ompF [b0929] or ompN [b1377] or ompC [b2215] or phoE [b0241]

152. Hexanoate transport via diffusion (extracellular to periplasm) (HXAtex)
   Hexanoate (n-C6:0) [extracellular] <=> Hexanoate (n-C6:0) [periplasm]
   Genes: ompC [b2215] or phoE [b0241] or ompF [b0929] or ompN [b1377]

153. Hypoxanthine transport via diffusion (extracellular to periplasm) (HYXNtex)
   Hypoxanthine [extracellular] <=> Hypoxanthine [periplasm]
   Genes: phoE [b0241] or ompF [b0929] or ompN [b1377] or ompC [b2215]

154. proton transport via diffusion (extracellular to periplasm) (Htex)
   H+ [extracellular] <=> H+ [periplasm]
   Genes: ompF [b0929] or ompN [b1377] or ompC [b2215] or phoE [b0241]

155. L-idonate transport via diffusion (extracellular to periplasm) (IDONtex)
   L-Idonate [extracellular] <=> L-Idonate [periplasm]
   Genes: phoE [b0241] or ompF [b0929] or ompN [b1377] or ompC [b2215]

156. L-isoleucine transport via diffusion (extracellular to periplasm) (ILEtex)
   L-Isoleucine [extracellular] <=> L-Isoleucine [periplasm]
   Genes: phoE [b0241] or ompF [b0929] or ompN [b1377] or ompC [b2215]

157. IMP transport via diffusion (extracellular to periplasm) (IMPtex)
   IMP [extracellular] <=> IMP [periplasm]
   Genes: phoE [b0241] or ompF [b0929] or ompN [b1377] or ompC [b2215]

158. Indole transport via diffusion (extracellular to periplasm) (INDOLEtex)
   Indole [extracellular] <=> Indole [periplasm]
   Genes: phoE [b0241] or ompF [b0929] or ompN [b1377] or ompC [b2215]

159. inositol transport via diffusion (extracellular to periplasm) (INSTtex)
   myo-Inositol [extracellular] <=> myo-Inositol [periplasm]
   Genes: phoE [b0241] or ompF [b0929] or ompN [b1377] or ompC [b2215]

160. isethionate transport via diffusion (extracellular to periplasm) (ISETACtex)
   Isethionic acid [extracellular] <=> Isethionic acid [periplasm]
   Genes: phoE [b0241] or ompF [b0929] or ompN [b1377] or ompC [b2215]

161. potassium transport via diffusion (extracellular to periplasm) (Ktex)
   potassium [extracellular] <=> potassium [periplasm]
   Genes: phoE [b0241] or ompF [b0929] or ompN [b1377] or ompC [b2215]

162. L-alanyl-D-glutamate transport via diffusion (extracellular to periplasm) (LALADGLUtex)
   L-alanine-D-glutamate [extracellular] <=> L-alanine-D-glutamate [periplasm]
   Genes: ompC [b2215] or ompN [b1377] or phoE [b0241] or ompF [b0929]

163. L-alanyl-L-glutamate transport via diffusion (extracellular to periplasm) (LALALGLUtex)
   L-alanine-L-glutamate [extracellular] <=> L-alanine-L-glutamate [periplasm]
   Genes: ompC [b2215] or ompN [b1377] or phoE [b0241] or ompF [b0929]

164. Lactose transport via diffusion (extracellular to periplasm) (LCTStex)
   Lactose [extracellular] <=> Lactose [periplasm]
   Genes: phoE [b0241] or ompF [b0929] or ompN [b1377] or ompC [b2215]

165. L-leucine transport via diffusion (extracellular to periplasm) (LEUtex)
   L-Leucine [extracellular] <=> L-Leucine [periplasm]
   Genes: phoE [b0241] or ompF [b0929] or ompN [b1377] or ompC [b2215]

166. lipoate transport via diffusion (extracellular to periplasm) (LIPOtex)
   Lipoate [extracellular] <=> Lipoate [periplasm]
   Genes: ompN [b1377] or ompC [b2215] or ompF [b0929] or phoE [b0241]

167. L-lysine transport via diffusion (extracellular to periplasm) (LYStex)
   L-Lysine [extracellular] <=> L-Lysine [periplasm]
   Genes: phoE [b0241] or ompF [b0929] or ompN [b1377] or ompC [b2215]

168. L-Lyxose transport via diffusion (extracellular to periplasm) (LYXtex)
   L-Lyxose [extracellular] <=> L-Lyxose [periplasm]
   Genes: phoE [b0241] or ompF [b0929] or ompN [b1377] or ompC [b2215]

169. D-Malate transport via diffusion (extracellular to periplasm) (MALDtex)
   D-Malate [extracellular] <=> D-Malate [periplasm]
   Genes: ompC [b2215] or ompN [b1377] or phoE [b0241] or ompF [b0929]

170. Malate transport via diffusion (extracellular to periplasm) (MALtex)
   L-Malate [extracellular] <=> L-Malate [periplasm]
   Genes: phoE [b0241] or ompF [b0929] or ompN [b1377] or ompC [b2215]

171. Mannose 6-phosphate transport via diffusion (extracellular to periplasm) (MAN6Ptex)
   D-Mannose 6-phosphate [extracellular] <=> D-Mannose 6-phosphate [periplasm]
   Genes: phoE [b0241] or ompF [b0929] or ompN [b1377] or ompC [b2215]

172. 2-O-alpha-mannosyl-D-glycerate transport via diffusion (extracellular to periplasm) (MANGLYCtex)
   2(alpha-D-Mannosyl)-D-glycerate [extracellular] <=> 2(alpha-D-Mannosyl)-D-glycerate [periplasm]
   Genes: phoE [b0241] or ompF [b0929] or ompN [b1377] or ompC [b2215]

173. D-mannose transport via diffusion (extracellular to periplasm) (MANtex)
   D-Mannose [extracellular] <=> D-Mannose [periplasm]
   Genes: phoE [b0241] or ompF [b0929] or ompN [b1377] or ompC [b2215]

174. melibiose transport via diffusion (extracellular to periplasm) (MELIBtex)
   Melibiose [extracellular] <=> Melibiose [periplasm]
   Genes: phoE [b0241] or ompF [b0929] or ompN [b1377] or ompC [b2215]

175. Methanol transport via diffusion (extracellular to periplasm) (MEOHtex)
   Methanol [extracellular] <=> Methanol [periplasm]
   Genes: ompN [b1377] or ompF [b0929] or ompC [b2215] or phoE [b0241]

176. D-methionine transport via diffusion (extracellular to periplasm) (METDtex)
   D-Methionine [extracellular] <=> D-Methionine [periplasm]
   Genes: phoE [b0241] or ompF [b0929] or ompN [b1377] or ompC [b2215]

177. L-methionine S-oxide diffusion (extracellular) (METSOX1tex)
   L-Methionine Sulfoxide [extracellular] <=> L-Methionine Sulfoxide [periplasm]
   Genes: phoE [b0241] or ompF [b0929] or ompN [b1377] or ompC [b2215]

178. L-methionine R-oxide diffusion (extracellular) (METSOX2tex)
   L-methionine-R-sulfoxide [extracellular] <=> L-methionine-R-sulfoxide [periplasm]
   Genes: phoE [b0241] or ompF [b0929] or ompN [b1377] or ompC [b2215]

179. L-methionine transport via diffusion (extracellular to periplasm) (METtex)
   L-Methionine [extracellular] <=> L-Methionine [periplasm]
   Genes: phoE [b0241] or ompF [b0929] or ompN [b1377] or ompC [b2215]

180. magnesium (Mg+2) transport via diffusion (extracellular to periplasm) (MG2tex)
   magnesium [extracellular] <=> magnesium [periplasm]
   Genes: phoE [b0241] or ompF [b0929] or ompN [b1377] or ompC [b2215]

181. Minocycline transport via diffusion (extracellular to periplasm) (MINCYCtex)
   minocycline [extracellular] <=> minocycline [periplasm]
   Genes: ompN [b1377] or ompC [b2215] or ompF [b0929] or phoE [b0241]

182. S-methyl-L-methionine transport via diffusion (extracellular to periplasm) (MMETtex)
   S-Methyl-L-methionine [extracellular] <=> S-Methyl-L-methionine [periplasm]
   Genes: phoE [b0241] or ompF [b0929] or ompN [b1377] or ompC [b2215]

183. mannitol transport via diffusion (extracellular to periplasm) (MNLtex)
   D-Mannitol [extracellular] <=> D-Mannitol [periplasm]
   Genes: phoE [b0241] or ompF [b0929] or ompN [b1377] or ompC [b2215]

184. Manganese (Mn+2) transport via diffusion (extracellular to periplasm) (MNtex)
   Mn2+ [extracellular] <=> Mn2+ [periplasm]
   Genes: phoE [b0241] or ompF [b0929] or ompN [b1377] or ompC [b2215]

185. molybdate transport via diffusion (extracellular to periplasm) (MOBDtex)
   Molybdate [extracellular] <=> Molybdate [periplasm]
   Genes: phoE [b0241] or ompF [b0929] or ompN [b1377] or ompC [b2215]

186. methanesulfonate transport via diffusion (extracellular to periplasm) (MSO3tex)
   methanesulfonate [extracellular] <=> methanesulfonate [periplasm]
   Genes: phoE [b0241] or ompF [b0929] or ompN [b1377] or ompC [b2215]

187. nitrious oxide transport via diffusion (extracellular to periplasm) (N2Otex)
   Nitrous oxide [extracellular] <=> Nitrous oxide [periplasm]
   Genes: phoE [b0241] or ompF [b0929] or ompN [b1377] or ompC [b2215]

188. Nicotinic acid transport via diffusion (extracellular to periplasm) (NACtex)
   Nicotinate [extracellular] <=> Nicotinate [periplasm]
   Genes: phoE [b0241] or ompF [b0929] or ompN [b1377] or ompC [b2215]

189. sodium transport via diffusion (extracellular to periplasm) (NAtex)
   Sodium [extracellular] <=> Sodium [periplasm]
   Genes: phoE [b0241] or ompF [b0929] or ompN [b1377] or ompC [b2215]

190. ammonia transport via diffusion (extracellular to periplasm) (NH4tex)
   Ammonium [extracellular] <=> Ammonium [periplasm]
   Genes: phoE [b0241] or ompF [b0929] or ompN [b1377] or ompC [b2215]

191. nickel transport via diffusion (extracellular to periplasm) (NI2tex)
   nickel [extracellular] <=> nickel [periplasm]
   Genes: phoE [b0241] or ompF [b0929] or ompN [b1377] or ompC [b2215]

192. NMN transport via diffusion (extracellular to periplasm) (NMNtex)
   NMN [extracellular] <=> NMN [periplasm]
   Genes: phoE [b0241] or ompF [b0929] or ompN [b1377] or ompC [b2215]

193. nitrite transport via diffusion (extracellular to periplasm) (NO2tex)
   Nitrite [extracellular] <=> Nitrite [periplasm]
   Genes: phoE [b0241] or ompF [b0929] or ompN [b1377] or ompC [b2215]

194. nitrate transport via diffusion (extracellular to periplasm) (NO3tex)
   Nitrate [extracellular] <=> Nitrate [periplasm]
   Genes: ompN [b1377] or phoE [b0241] or ompF [b0929] or ompC [b2215]

195. nitric oxide transport via diffusion (extracellular to periplasm) (NOtex)
   Nitric oxide [extracellular] <=> Nitric oxide [periplasm]
   Genes: phoE [b0241] or ompF [b0929] or ompN [b1377] or ompC [b2215]

196. superoxide anion transport via diffusion (extracellular to periplasm) (O2Stex)
   Superoxide anion [extracellular] <=> Superoxide anion [periplasm]
   Genes: ompN [b1377] or ompC [b2215] or phoE [b0241] or ompF [b0929]

197. oxygen transport via diffusion (extracellular to periplasm) (O2tex)
   O2 [extracellular] <=> O2 [periplasm]
   Genes: phoE [b0241] or ompF [b0929] or ompN [b1377] or ompC [b2215]

198. Octanoate transport via diffusion (extracellular to periplasm) (OCTAtex)
   octanoate (n-C8:0) [extracellular] <=> octanoate (n-C8:0) [periplasm]
   Genes: phoE [b0241] or ompF [b0929] or ompN [b1377] or ompC [b2215]

199. ornithine transport via diffusion (extracellular to periplasm) (ORNtex)
   Ornithine [extracellular] <=> Ornithine [periplasm]
   Genes: phoE [b0241] or ompF [b0929] or ompN [b1377] or ompC [b2215]

200. Orotate transport via diffusion (extracellular to periplasm) (OROTtex)
   Orotate [extracellular] <=> Orotate [periplasm]
   Genes: ompC [b2215] or ompN [b1377] or ompF [b0929] or phoE [b0241]

201. phenethylacetaldehyde transport via diffusion (extracellular to periplasm) (PACALDtex)
   Phenylacetaldehyde [extracellular] <=> Phenylacetaldehyde [periplasm]
   Genes: phoE [b0241] or ompF [b0929] or ompN [b1377] or ompC [b2215]

202. phenethylamine transport via diffusion (extracellular to periplasm) (PEAMNtex)
   Phenethylamine [extracellular] <=> Phenethylamine [periplasm]
   Genes: phoE [b0241] or ompF [b0929] or ompN [b1377] or ompC [b2215]

203. L-phenylalanine transport via diffusion (extracellular to periplasm) (PHEtex)
   L-Phenylalanine [extracellular] <=> L-Phenylalanine [periplasm]
   Genes: phoE [b0241] or ompF [b0929] or ompN [b1377] or ompC [b2215]

204. phosphate transport via diffusion (extracellular to periplasm) (PItex)
   Phosphate [extracellular] <=> Phosphate [periplasm]
   Genes: phoE [b0241] or ompF [b0929] or ompN [b1377] or ompC [b2215]

205. Pantothenate transport via diffusion (extracellular to periplasm) (PNTOtex)
   (R)-Pantothenate [extracellular] <=> (R)-Pantothenate [periplasm]
   Genes: phoE [b0241] or ompF [b0929] or ompN [b1377] or ompC [b2215]

206. propanal transport via diffusion (extracellular to periplasm) (PPALtex)
   Propanal [extracellular] <=> Propanal [periplasm]
   Genes: phoE [b0241] or ompF [b0929] or ompN [b1377] or ompC [b2215]

207. propionate transport via diffusion (PPAtex)
   Propionate (n-C3:0) [extracellular] <=> Propionate (n-C3:0) [periplasm]
   Genes: ompN [b1377] or ompF [b0929] or ompC [b2215] or phoE [b0241]

208. 3-phenylpropionate transport via diffusion (extracellular to periplasm) (PPPNtex)
   Phenylpropanoate [extracellular] <=> Phenylpropanoate [periplasm]
   Genes: phoE [b0241] or ompF [b0929] or ompN [b1377] or ompC [b2215]

209. Phosphonate transport via diffusion (extracellular to periplasm) (PPTtex)
   Phosphonate [extracellular] <=> Phosphonate [periplasm]
   Genes: phoE [b0241] or ompF [b0929] or ompN [b1377] or ompC [b2215]

210. L-Prolinylglycine transport via diffusion (extracellular to periplasm) (PROGLYtex)
   L-Prolinylglycine [extracellular] <=> L-Prolinylglycine [periplasm]
   Genes: phoE [b0241] or ompF [b0929] or ompN [b1377] or ompC [b2215]

211. L-proline transport via diffusion (extracellular to periplasm) (PROtex)
   L-Proline [extracellular] <=> L-Proline [periplasm]
   Genes: ompN [b1377] or ompC [b2215] or phoE [b0241] or ompF [b0929]

212. psicoselysine transporter via diffusion (extracellular) (PSCLYStex)
   psicoselysine [extracellular] <=> psicoselysine [periplasm]
   Genes: ompC [b2215] or ompN [b1377] or phoE [b0241] or ompF [b0929]

213. phospho-L-serine transport via diffusion (extracellular to periplasm) (PSERtex)
   O-Phospho-L-serine [extracellular] <=> O-Phospho-L-serine [periplasm]
   Genes: phoE [b0241] or ompF [b0929] or ompN [b1377] or ompC [b2215]

214. putrescine transport via diffusion (extracellular to periplasm) (PTRCtex)
   Putrescine [extracellular] <=> Putrescine [periplasm]
   Genes: phoE [b0241] or ompF [b0929] or ompN [b1377] or ompC [b2215]

215. pyridoxamine transport via diffusion (extracellular) (PYDAMtex)
   Pyridoxamine [extracellular] <=> Pyridoxamine [periplasm]
   Genes: ompC [b2215] or ompF [b0929] or ompN [b1377] or phoE [b0241]

216. pyridoxine transport via diffusion (extracellular) (PYDXNtex)
   Pyridoxine [extracellular] <=> Pyridoxine [periplasm]
   Genes: ompC [b2215] or ompF [b0929] or ompN [b1377] or phoE [b0241]

217. pyridoxal transport via diffusion (extracellular) (PYDXtex)
   Pyridoxal [extracellular] <=> Pyridoxal [periplasm]
   Genes: ompC [b2215] or ompF [b0929] or ompN [b1377] or phoE [b0241]

218. pyruvate transport via diffusion (extracellular to periplasm) (PYRtex)
   Pyruvate [extracellular] <=> Pyruvate [periplasm]
   Genes: phoE [b0241] or ompF [b0929] or ompN [b1377] or ompC [b2215]

219. Quinate transport via diffusion (extracellular to periplasm) (QUIN2tex)
   Quinate [extracellular] <=> Quinate [periplasm]
   Genes: ompC [b2215] or ompN [b1377] or phoE [b0241] or ompF [b0929]

220. Ribose 5-phosphate transport via diffusion (extracellular to periplasm) (R5Ptex)
   alpha-D-Ribose 5-phosphate [extracellular] <=> alpha-D-Ribose 5-phosphate [periplasm]
   Genes: phoE [b0241] or ompF [b0929] or ompN [b1377] or ompC [b2215]

221. ribose transport via diffusion (extracellular to periplasm) (RIBtex)
   D-Ribose [extracellular] <=> D-Ribose [periplasm]
   Genes: phoE [b0241] or ompF [b0929] or ompN [b1377] or ompC [b2215]

222. L-rhamnose transport via diffusion (extracellular to periplasm) (RMNtex)
   L-Rhamnose [extracellular] <=> L-Rhamnose [periplasm]
   Genes: ompC [b2215] or phoE [b0241] or ompF [b0929] or ompN [b1377]

223. D-sorbitol transport via diffusion (extracellular to periplasm) (SBTtex)
   D-Sorbitol [extracellular] <=> D-Sorbitol [periplasm]
   Genes: phoE [b0241] or ompF [b0929] or ompN [b1377] or ompC [b2215]

224. selenate transport via diffusion (extracellular to periplasm) (SELtex)
   Selenate [extracellular] <=> Selenate [periplasm]
   Genes: ompN [b1377] or ompF [b0929] or ompC [b2215] or phoE [b0241]

225. L-serine transport via diffusion (extracellular to periplasm) (SERtex)
   L-Serine [extracellular] <=> L-Serine [periplasm]
   Genes: phoE [b0241] or ompF [b0929] or ompN [b1377] or ompC [b2215]

226. shikimate transport via diffusion (extracellular to periplasm) (SKMtex)
   Shikimate [extracellular] <=> Shikimate [periplasm]
   Genes: phoE [b0241] or ompF [b0929] or ompN [b1377] or ompC [b2215]

227. selenite transport via diffusion (extracellular to periplasm) (SLNTtex)
   selenite [extracellular] <=> selenite [periplasm]
   Genes: ompN [b1377] or ompF [b0929] or ompC [b2215] or phoE [b0241]

228. SO2 transport via diffusion (extracellular to periplasm) (SO2tex)
   sulfur dioxide [extracellular] <=> sulfur dioxide [periplasm]
   Genes: phoE [b0241] or ompF [b0929] or ompN [b1377] or ompC [b2215]

229. sulfite transport via diffusion (extracellular to periplasm) (SO3tex)
   Sulfite [extracellular] <=> Sulfite [periplasm]
   Genes: phoE [b0241] or ompF [b0929] or ompN [b1377] or ompC [b2215]

230. sulfate transport via diffusion (extracellular to periplasm) (SO4tex)
   Sulfate [extracellular] <=> Sulfate [periplasm]
   Genes: phoE [b0241] or ompF [b0929] or ompN [b1377] or ompC [b2215]

231. spermidine transport via diffusion (extracellular to periplasm) (SPMDtex)
   Spermidine [extracellular] <=> Spermidine [periplasm]
   Genes: phoE [b0241] or ompF [b0929] or ompN [b1377] or ompC [b2215]

232. succinate transport via diffusion (extracellular to periplasm) (SUCCtex)
   Succinate [extracellular] <=> Succinate [periplasm]
   Genes: phoE [b0241] or ompF [b0929] or ompN [b1377] or ompC [b2215]

233. sucrose transport transport via diffusion (extracellular to periplasm) (SUCRtex)
   Sucrose [extracellular] <=> Sucrose [periplasm]
   Genes: phoE [b0241] or ompF [b0929] or ompN [b1377] or ompC [b2215]

234. sulfoaceate transport via diffusion (extracellular to periplasm) (SULFACtex)
   sulfoacetate [extracellular] <=> sulfoacetate [periplasm]
   Genes: ompN [b1377] or ompC [b2215] or phoE [b0241] or ompF [b0929]

235. D-tartrate transport via diffusion (extracellular to periplasm) (TARTRDtex)
   D-tartrate [extracellular] <=> D-tartrate [periplasm]
   Genes: ompN [b1377] or ompC [b2215] or phoE [b0241] or ompF [b0929]

236. Tartrate transport via diffusion (extracellular to periplasm) (TARTRtex)
   L-tartrate [extracellular] <=> L-tartrate [periplasm]
   Genes: phoE [b0241] or ompF [b0929] or ompN [b1377] or ompC [b2215]

237. taurine transport via diffusion (extracellular to periplasm) (TAURtex)
   Taurine [extracellular] <=> Taurine [periplasm]
   Genes: phoE [b0241] or ompF [b0929] or ompN [b1377] or ompC [b2215]

238. Thiocyanate transport via diffusion (extracellular to periplasm) (TCYNTtex)
   Thiocyanate [extracellular] <=> Thiocyanate [periplasm]
   Genes: phoE [b0241] or ompF [b0929] or ompN [b1377] or ompC [b2215]

239. thymidine transport via diffusion (extracellular to periplasm) (THMDtex)
   Thymidine [extracellular] <=> Thymidine [periplasm]
   Genes: phoE [b0241] or ompF [b0929] or ompN [b1377] or ompC [b2215]

240. Thiamine transport via diffusion (extracellular to periplasm) (THMtex)
   Thiamin [extracellular] <=> Thiamin [periplasm]
   Genes: phoE [b0241] or ompF [b0929] or ompN [b1377] or ompC [b2215]

241. phospho-L-threonine transport via diffusion (extracellular to periplasm) (THRPtex)
   L-Threonine O-3-phosphate [extracellular] <=> L-Threonine O-3-phosphate [periplasm]
   Genes: phoE [b0241] or ompF [b0929] or ompN [b1377] or ompC [b2215]

242. L-threonine transport via diffusion (extracellular to periplasm) (THRtex)
   L-Threonine [extracellular] <=> L-Threonine [periplasm]
   Genes: phoE [b0241] or ompF [b0929] or ompN [b1377] or ompC [b2215]

243. thymine transport via diffusion (extracellular to periplasm) (THYMtex)
   Thymine [extracellular] <=> Thymine [periplasm]
   Genes: ompF [b0929] or ompN [b1377] or ompC [b2215] or phoE [b0241]

244. Trimethylamine N-oxide transport via diffusion (extracellular to periplasm) (TMAOtex)
   Trimethylamine N-oxide [extracellular] <=> Trimethylamine N-oxide [periplasm]
   Genes: phoE [b0241] or ompF [b0929] or ompN [b1377] or ompC [b2215]

245. Trimethylamine transport via diffusion (extracellular to periplasm) (TMAtex)
   trimethylamine [extracellular] <=> trimethylamine [periplasm]
   Genes: phoE [b0241] or ompF [b0929] or ompN [b1377] or ompC [b2215]

246. trehalose transport via diffusion (extracellular to periplasm) (TREtex)
   Trehalose [extracellular] <=> Trehalose [periplasm]
   Genes: phoE [b0241] or ompF [b0929] or ompN [b1377] or ompC [b2215]

247. L-tryptophan transport via diffusion (extracellular to periplasm) (TRPtex)
   L-Tryptophan [extracellular] <=> L-Tryptophan [periplasm]
   Genes: phoE [b0241] or ompF [b0929] or ompN [b1377] or ompC [b2215]

248. thiosulfate transport via diffusion (extracellular to periplasm) (TSULtex)
   Thiosulfate [extracellular] <=> Thiosulfate [periplasm]
   Genes: phoE [b0241] or ompF [b0929] or ompN [b1377] or ompC [b2215]

249. Tetracycline transport via diffusion (extracellular to periplasm) (TTRCYCtex)
   tetracycline [extracellular] <=> tetracycline [periplasm]
   Genes: ompN [b1377] or ompC [b2215] or ompF [b0929] or phoE [b0241]

250. tungstate transport via diffusion (extracellular to periplasm) (TUNGStex)
   tungstate [extracellular] <=> tungstate [periplasm]
   Genes: ompC [b2215] or ompN [b1377] or phoE [b0241] or ompF [b0929]

251. tyramine transport via diffusion (extracellular to periplasm) (TYMtex)
   Tyramine [extracellular] <=> Tyramine [periplasm]
   Genes: phoE [b0241] or ompF [b0929] or ompN [b1377] or ompC [b2215]

252. phopho-L-tyrosine transport via diffusion (extracellular to periplasm) (TYRPtex)
   Phosphotyrosine [extracellular] <=> Phosphotyrosine [periplasm]
   Genes: ompC [b2215] or phoE [b0241] or ompF [b0929] or ompN [b1377]

253. L-tyrosine transport via diffusion (extracellular to periplasm) (TYRtex)
   L-Tyrosine [extracellular] <=> L-Tyrosine [periplasm]
   Genes: phoE [b0241] or ompF [b0929] or ompN [b1377] or ompC [b2215]

254. UDP-N-acetyl-D-glucosamine transport via diffusion (extracellular to periplasm) (UACGAMtex)
   UDP-N-acetyl-D-glucosamine [extracellular] <=> UDP-N-acetyl-D-glucosamine [periplasm]
   Genes: phoE [b0241] or ompF [b0929] or ompN [b1377] or ompC [b2215]

255. UDP-N-acetyl-D-galactosamine transport via diffusion (extracellular to periplasm) (UDPACGALtex)
   UDP-N-acetyl-D-galactosamine [extracellular] <=> UDP-N-acetyl-D-galactosamine [periplasm]
   Genes: phoE [b0241] or ompF [b0929] or ompN [b1377] or ompC [b2215]

256. UDPgalactose transport via diffusion (extracellular to periplasm) (UDPGALtex)
   UDPgalactose [extracellular] <=> UDPgalactose [periplasm]
   Genes: phoE [b0241] or ompF [b0929] or ompN [b1377] or ompC [b2215]

257. UDP-D-glucuronate transport via diffusion (extracellular to periplasm) (UDPGLCURtex)
   UDP-D-glucuronate [extracellular] <=> UDP-D-glucuronate [periplasm]
   Genes: phoE [b0241] or ompF [b0929] or ompN [b1377] or ompC [b2215]

258. UDPglucose transport via diffusion (extracellular to periplasm) (UDPGtex)
   UDPglucose [extracellular] <=> UDPglucose [periplasm]
   Genes: phoE [b0241] or ompF [b0929] or ompN [b1377] or ompC [b2215]

259. UMP transport via diffusion (extracellular to periplasm) (UMPtex)
   UMP [extracellular] <=> UMP [periplasm]
   Genes: ompF [b0929] or ompN [b1377] or ompC [b2215] or phoE [b0241]

260. uracil transport via diffusion (extracellular to periplasm) (URAtex)
   Uracil [extracellular] <=> Uracil [periplasm]
   Genes: phoE [b0241] or ompF [b0929] or ompN [b1377] or ompC [b2215]

261. Urea transport via diffusion (extracellular to periplasm) (UREAtex)
   Urea [extracellular] <=> Urea [periplasm]
   Genes: phoE [b0241] or ompF [b0929] or ompN [b1377] or ompC [b2215]

262. L-valine transport via diffusion (extracellular to periplasm) (VALtex)
   L-Valine [extracellular] <=> L-Valine [periplasm]
   Genes: phoE [b0241] or ompF [b0929] or ompN [b1377] or ompC [b2215]

263. xanthine transport via diffusion (extracellular to periplasm) (XANtex)
   Xanthine [extracellular] <=> Xanthine [periplasm]
   Genes: phoE [b0241] or ompF [b0929] or ompN [b1377] or ompC [b2215]

264. XMP transport via diffusion (extracellular to periplasm) (XMPtex)
   Xanthosine 5'-phosphate [extracellular] <=> Xanthosine 5'-phosphate [periplasm]
   Genes: phoE [b0241] or ompF [b0929] or ompN [b1377] or ompC [b2215]

265. xanthosine transport via diffusion (extracellular to periplasm) (XTSNtex)
   Xanthosine [extracellular] <=> Xanthosine [periplasm]
   Genes: phoE [b0241] or ompF [b0929] or ompN [b1377] or ompC [b2215]

266. L-xylulose transport via diffusion (extracellular to periplasm) (XYLUtex)
   L-Xylulose [extracellular] <=> L-Xylulose [periplasm]
   Genes: phoE [b0241] or ompF [b0929] or ompN [b1377] or ompC [b2215]

267. D-xylose transport via diffusion (extracellular to periplasm) (XYLtex)
   D-Xylose [extracellular] <=> D-Xylose [periplasm]
   Genes: phoE [b0241] or ompF [b0929] or ompN [b1377] or ompC [b2215]

268. zinc (Zn+2) transport via diffusion (extracellular to periplasm) (Zn2tex)
   Zinc [extracellular] <=> Zinc [periplasm]
   Genes: phoE [b0241] or ompF [b0929] or ompN [b1377] or ompC [b2215]